SRR9205841.asm1 (Gibbons-Lab/2021_microbiome_course_data): genome-scale metabolic model of an organism or community that the file does not name
File SRR9205841.asm1.xml.gz in the GitHub repository Gibbons-Lab/2021_microbiome_course_data.
Description: This model was built with CarveMe version 1.5.1

The model has 4201 reactions, 2257 metabolites and 3192 genes. Metabolites by compartment: cytosol 1318, periplasm 472, extracellular space 467.
The model file names no subsystems; reactions are grouped by the subsystem or pathway that their identifiers have in BiGG, VMH, KEGG or MetaCyc, so a group may be only a fragment of its pathway.

Subsystems (reactions, genes):
- Exchange and demand reactions: 462, 0
- Transport, Inner Membrane: 410, 505
- Transport, Outer Membrane Porin: 284, 20
- Transport: 245, 408
- Alternate Carbon Metabolism: 220, 408
- Glycerophospholipid metabolism: 165, 62
- Cofactor and Prosthetic Group Biosynthesis: 161, 360
- Nucleotide Salvage Pathway: 150, 210
- Fatty Acid Metabolism: 142, 25
- Inorganic Ion Transport and Metabolism: 112, 190
- PHAs Metabolism: 96, 6
- Transport, Outer Membrane: 88, 37
- Transport, extracellular: 72, 120
- Oxidative Phosphorylation: 61, 202
- Reactions with no subsystem: 60, 65
- Amino Acid Metabolism: 59, 32
- Arginine and proline metabolism: 59, 104
- Membrane Lipid Metabolism: 56, 47
- Cell Envelope Biosynthesis: 53, 84
- Nucleotide Metabolism: 51, 28
- Murein Recycling: 39, 75
- Glycolysis / Gluconeogenesis: 34, 118
- Purine and Pyrimidine Biosynthesis: 31, 79
- Methionine Metabolism: 31, 60
- Nitrogen metabolism: 28, 45
- Cofactor and Prosthetic Group Metabolism: 27, 42
- Valine, leucine, and isoleucine metabolism: 26, 64
- Tyrosine, Tryptophan, and Phenylalanine Metabolism: 26, 81
- Pyruvate metabolism: 24, 74
- Transport, ABC system: 23, 35
- Pyrimidine metabolism: 23, 14
- Histidine metabolism: 21, 43
- Amino acids and related molecules: 21, 22
- Carbohydrates and related molecules: 21, 23
- Alternate Carbon and Nitrogen source, Amines and Polyamines Metabolism: 21, 13
- Cysteine Metabolism: 20, 72
- Lysine metabolism: 19, 16
- Citric Acid Cycle: 19, 71
- Folate Metabolism: 19, 54
- Transport, solvent extrusion: 19, 12
- Butanoate metabolism: 18, 39
- Threonine and Lysine Metabolism: 18, 64
- Glycine and Serine Metabolism: 17, 58
- Starch and sucrose metabolism: 15, 18
- Pentose phosphate pathway: 15, 52
- Murein Biosynthesis: 15, 29
- Alternate Carbon and Nitrogen source, Dipeptide Metabolism: 14, 2
- Energy Production and Conversion: 14, 12
- Carbohydrate Metabolism: 13, 12
- ATP-driven transport: 13, 22
- Lipid Metabolism: 12, 11
- 4 hydroxyphenylacetate catabolism: 11, 9
- Secondary transporters: 11, 17
- Aromatic Compound degradation: 11, 7
- Xenobiotic tolerance: 11, 7
- Lipids: 10, 14
- Purine metabolism: 10, 13
- Alanine and Aspartate Metabolism: 10, 41
- Valine, leucine and isoleucine degradation: 10, 25
- Alternate Carbon and Nitrogen source, D Amino acids Metabolism: 9, 2
- Aromatic Compounds Degradation, Toluene Pathway: 9, 1
- Fructose and mannose metabolism: 9, 18
- Redox Metabolism: 9, 14
- Glycine, serine and threonine metabolism: 9, 20
- Glutamate metabolism: 9, 34
- Vitamins and Cofactor Biosynthesis: 8, 9
- Phosphate and sulfur: 8, 4
- Anaplerotic Reactions: 8, 22
- Metabolite Repair: 8, 2
- Central Metabolism: 7, 17
- Nucleotides and nucleic acids: 7, 5
- Lysine biosynthesis: 7, 8
- Methylglyoxal Metabolism: 7, 30
- Fatty Acid Degradation: 7, 17
- Nucleotides: 7, 13
- Phenylalanine, tyrosine and tryptophan biosynthesis: 7, 10
- NAD Metabolism: 7, 9
- Fatty acid activation: 7, 12
- Iron uptake and metabolism: 7, 11
- Mannan Metabolism: 7, 2
- Glyoxylate Metabolism: 6, 15
- Pentose and glucuronate interconversions: 6, 6
- Propanoate metabolism: 6, 8
- Selenoamino acid metabolism: 6, 11
- Sulfur metabolism: 6, 7
- Heavy Metal Tolerance: 6, 6
- Galactose metabolism: 6, 8
- Membrane bioenergetics: 6, 21
- Folate biosynthesis: 6, 10
- Terpenoid backbone biosynthesis: 6, 7
- Polyprenyl Metabolism: 6, 5
- TCA cycle: 5, 14
- Tryptophan metabolism: 5, 13
- PEP-dependent transporter: 5, 21
- Energy Metabolism: 5, 13
- Glyoxylate and dicarboxylate metabolism: 5, 13
- Xylan Metabolism: 5, 4
- Glycolysis: 4, 4
- Aromatic Acid Breakdown: 4, 8
- Alternate Carbon and Nitrogen source, Nucleotide Metabolism: 4, 2
- Stickland Reaction: 4, 4
- Glycerolipid metabolism: 4, 23
- Pyrimidine catabolism: 4, 5
- Fatty acid synthesis: 4, 11
- Oxidoreduction of electron transfer metabolites: 4, 7
- Phenylalanine metabolism: 4, 8
- penicillin breakdown: 3, 4
- Amino acid metabolism: Valine, Leucine and Isoleucine biosynthesis: 3, 7
- Riboflavin metabolism: 3, 10
- Purine metabolism (De novo): 3, 5
- Vitamin B12 and protoheme metabolism: 3, 2
- Nicotinate and nicotinamide metabolism: 3, 6
- Cell Envelope Biosynthesis, Cellulose Metabolism: 3, 5
- Lysine degradation: 3, 4
- One carbon pool by folate: 3, 6
- Alternate Carbon source: 3, 4
- Glutathione metabolism: 3, 12
- Nitrite metabolism: 3, 4
- Transport of unknown mechanism: 3, 1
- Respiratory chain: 3, 12
- Inorganic polyphosphates metabolism: 3, 2
- Channel-type facilitator: 3, 14
- Cell Wall/Membrane/Envelope Metabolism: 3, 4
- Inositol phosphate metabolism: 3, 4
- 1 2 Propanediol Catabolism: 2, 8
- Alternate Carbon: 2, 2
- Pantothenate and CoA biosynthesis: 2, 2
- Ubiquinone and other terpenoid-quinone biosynthesis: 2, 4
- Alanine, aspartate and glutamate metabolism: 2, 3
- aminophosphonate metabolism: 2, 3
- Phosphonate and phosphinate metabolism: 2, 2
- Thiamine metabolism: 2, 3
- Coenzymes and prosthetic groups: 2, 3
- beta-Alanine metabolism: 2, 4
- Alternate Carbon and Nitrogen source, Ectoine Metabolism: 2, 3
- ROS Detoxification: 2, 10
- Glycerolipid Synthesis: 2, 2
- Other Amino Acid Metabolism: 2, 3
- Sulfite metabolism: 2, 6
- Phenylacetyl-CoA pathway: 2, 5
- Inositol Metabolism: 2, 3
- Photosynthesis: 2, 4
- Putative Transporters: 2, 2
- Glucan Metabolism: 2, 2
- Tyrosine metabolism: 2, 2
- Mannitol Metabolism: 2, 1
- Biomass and maintenance functions: 2, 4
- Gluconeogenesis: 2, 7
- Aromatic Compounds Degradation, Phenylacetyl CoA Catabolom: 2, 4
- Vitamin B6 metabolism: 2, 5
- Aminosugar metabolism: 2, 7
- Complex Alcohol Metabolism: 1, 2
- Aromatic Compounds Degradation, B Ketoadipate pathway: 1, 2
- Benzoate degradation: 1, 4
- Urea cycle and metabolism of amino groups: 1, 3
- Cofactor and Prosthetic Group Biosynthesis, Thiamine Metabolism: 1, 0
- PHB byosynthesis: 1, 2
- Aminosugars metabolism: 1, 1
- Alternate Carbon, Butanediol Metabolism: 1, 3
- Pyruvate Met: 1, 1
- Vitamins & Cofactor Biosynthesis: 1, 1
- Amino acid metabolism: Cysteine and Methionine metabolism: 1, 1
- IMP Biosynthesis: 1, 6
- Ubiquinone Biosynthesis: 1, 1
- Cofactor and Prosthetic Group Biosynthesis, Pantothenate and CoA Biosynthesis: 1, 1
- Urea cycle/amino group metabolism: 1, 2
- ARG transport: 1, 1
- Other function: 1, 1
- UTP/CTP de novo Synthesis: 1, 1
- Pyrimidine Biosynthesis: 1, 1
- Alternate Carbon, Ascorbate and Aldarate Metabolism: 1, 1
- Methionine Salvage: 1, 1
- Methane metabolism: 1, 14
- Cholesterol metabolism: 1, 6
- Photorespiration/Glyoxylate Degredation: 1, 1
- Calvin cycle/Pentose phosphate pathway: 1, 1
- Hydrogen production: 1, 3
- Teichoic acid biosynthesis: 1, 2
- Citrate cycle (TCA cycle): 1, 1
- Fatty acid elongation: 1, 8
- Laminarine Metabolism: 1, 2
- Cofactor and Prosthetic Group Biosynthesis, Terpenoid backbone biosynthesis: 1, 2
- Cofactor biosynthesis: Folate biosynthesis: 1, 2
- Other: 1, 0
- NO3 transport: 1, 2
- Porphyrin and chlorophyll metabolism: 1, 1
- Pyruvate metabolism/TCA Reactions: 1, 1
- Glyoxylate Biosynthesis: 1, 0
- Aromatic Compounds Degradation, Homogentisate pathway: 1, 0
- Phosphonate and phosphate metabolism: 1, 2
- CoA Biosynthesis: 1, 1
- Amino acid metabolism: Proline and Arginine metabolism: 1, 0
- Translation: 1, 2
- Pyridoxine Metabolism: 1, 2
- Raffinose Metabolism: 1, 2
- superoxide radicals degradation: 1, 2
- Glycogen and sucrose metabolism: 1, 1
- FUM transport: 1, 1
- Sulfur Cysteine and methionine metabolism: 1, 1
- Thiamin Biosynthesis: 1, 1
- Amino sugar and nucleotide sugar metabolism: 1, 1
- UREA CYCLE: 1, 13
- D-Arginine and D-ornithine metabolism: 1, 0

Biomass reaction Biomass reaction: 0.000223 10-Formyltetrahydrofolate + 0.513689 L-Alanine + 0.000223 S-Adenosyl-L-methionine + 0.295792 L-Arginine + 0.241055 L-Asparagine + 0.241055 L-Aspartate + 54.1248 ATP + 0.005205 Calcium + 0.005205 Chloride + 0.000576 Coenzyme A + 0.0001 Co2+ + 0.133508 CTP + 0.000709 Copper + 0.09158 L-Cysteine + 0.026166 DATP + 0.027017 DCTP + 0.027017 DGTP + 0.026166 DTTP + 0.000223 Flavin adenine dinucleotide oxidized + 0.006715 Fe2+ + 0.007808 Iron (Fe3+) + 0.26316 L-Glutamine + 0.26316 L-Glutamate + 0.612638 Glycine + 0.215096 GTP + 48.6015 H2O + 0.094738 L-Histidine + 0.290529 L-Isoleucine + 0.195193 Potassium + 0.450531 L-Leucine + 0.343161 L-Lysine + 0.153686 L-Methionine + 0.008675 Magnesium + 0.000223 5,10-Methylenetetrahydrofolate + 0.000691 Manganese + 0.0001 Menaquinol 8 + 0.001831 Nicotinamide adenine dinucleotide + 0.000447 Nicotinamide adenine dinucleotide phosphate + 0.185265 L-Phenylalanine + 0.221055 L-Proline + 0.000223 Pyridoxal 5'-phosphate + 0.000223 Riboflavin C17H20N4O6 + 0.215792 L-Serine + 0.004338 Sulfate + 0.000223 5,6,7,8-Tetrahydrofolate + 0.000223 Thiamine diphosphate + 0.253687 L-Threonine + 0.056843 L-Tryptophan + 0.137896 L-Tyrosine + 0.1 Undecaprenyl-diphospho-N-acetylmuramoyl-(N-acetylglucosamine)-L-ala-D-glu-meso-2,6-diaminopimeloyl-D-ala-D-ala + 0.144104 UTP + 0.423162 L-Valine + 0.000341 Zinc => 53.95 ADP + 53.95 H+ + 53.9457 Phosphate + 0.773903 Diphosphate